glycolate and glyoxylate degradation I in Stanieria cyanosphaera
Subsystem of Stanieria-Cyanosphaera (paromita98/RECONSTRUCTION-OF-GENOME-SCALE-METABOLIC-MODEL), a genome-scale metabolic model of Stanieria cyanosphaera. It holds 7 reactions and 4 genes.

1. Glycolate oxidase, EC 1.1.99.14
   Glycolate + Ubiquinone-8 -> Glyoxalate + Ubiquinol-8  (cytosol)
   Genes: NC_019748_1_1587358_1588605 and NC_019748_1_611851_613194

2. glyoxylate carboxy-lyase (dimerizing; tartronate-semialdehyde-forming), EC 4.1.1.47
   H+ + 2 Glyoxalate -> CO2 + Tartronate semialdehyde  (cytosol)
   Genes: NC_019748_1_4818398_4820080 or NC_019748_1_751727_750102

3. (R)-Glycerate:NAD+ oxidoreductase, EC 1.1.1.60
   H+ + Tartronate semialdehyde + NADH -> NAD + Glycerate  (cytosol)

4. ATP:(R)-glycerate 2-phosphotransferase, EC 2.7.1.165
   ATP + Glycerate -> H+ + ADP + 2-Phospho-D-glycerate  (cytosol)

5. (R)-Glycerate:NADP+ oxidoreductase, EC 1.1.1.60
   H+ + Tartronate semialdehyde + NADPH -> NADP + Glycerate  (cytosol)

6. Glycolate:(FAD) 2-oxidoreductase, EC 1.1.99.14
   H+ + FAD + Glycolate -> Glyoxalate + FADH2  (cytosol)
   Genes: NC_019748_1_1587358_1588605 and NC_019748_1_611851_613194

7. Glycolate dehydrogenase (NAD), EC 1.1.99.14
   NAD + Glycolate -> H+ + Glyoxalate + NADH  (cytosol)
   Genes: NC_019748_1_1587358_1588605 and NC_019748_1_611851_613194